Organism: Bos taurus
Category: Metabolite Pathway / Metabolic
Propagated by homology from SMP0016507

Description:
A triglyceride (TG, triacylglycerol, TAG, or triacylglyceride) is an ester derived from glycerol and three fatty acids. Triglycerides are the main constituents of body fat in humans and other animals, as well as vegetable fat. They are also present in the blood to enable the bidirectional transference of adipose fat and blood glucose from the liver, and are a major component of human skin oils. (Wikipedia) De novo biosynthesis of triglycerides is also known as the phosphatidic acid pathway, and it is mainly associated with the liver and adipose tissue. All membrane-localized enzymes are coloured dark green in the image. First, dihydroxyacetone phosphate (or glycerone phosphate) from glycolysis is used by the cytosolic enzyme glycerol-3-phosphate dehydrogenase [NAD(+)] to synthesize sn-glycerol 3-phosphate. Second, the mitochondrial outer membrane enzyme glycerol-3-phosphate acyltransferase esterifies an acyl-group to the sn-1 position of sn-glycerol 3-phosphate to form 1-acyl-sn-glycerol 3-phosphate (lysophosphatidic acid or LPA). The next three steps are localized to the endoplasmic reticulum membrane. The enzyme 1-acyl-sn-glycerol-3-phosphate acyltransferase converts LPA into phosphatidic acid (1,2-diacyl-sn-glycerol 3-phosphate) by esterifying an acyl-group to the sn-2 position of the glycerol backbone. Next, magnesium-dependent phosphatidate phosphatase catalyzes the conversion of phosphatidic acid into diacylglycerol. Last, the enzyme diacylglycerol O-acyltransferase synthesizes triacylglycerol from diacylglycerol and a fatty acyl-CoA.

Reactions among these elements:
1. Dihydroxyacetone phosphate + NADH => Glycerol 3-phosphate + NAD; enzyme: Glycerol-3-phosphate dehydrogenase [NAD(+)], cytoplasmic (GPD1)
2. Tetradecanoyl-CoA  + Glycerol 3-phosphate => Coenzyme A + LysoPA(14:0/0:0); enzyme: Glycerol-3-phosphate acyltransferase (GNPAT), glycerol-3-phosphate acyltransferase
3. LysoPA(14:0/0:0) + Gondoyl-CoA => Coenzyme A + PA(14:0/20:1(11Z)); enzyme: 1-Acyl-sn-glycerol-3-phosphate acyltransferase (AGPAT1)
4. PA(14:0/20:1(11Z)) + Water => DG(14:0/20:1(11Z)/0:0) + Phosphate; enzyme: Phosphatidate phosphatase
5. DG(14:0/20:1(11Z)/0:0) + γ-Linolenoyl-CoA => TG(14:0/20:1(11Z)/18:3(6Z,9Z,12Z)) + Coenzyme A; enzyme: Diacylglycerol O-acyltransferase

Proteins:
Glycerol-3-phosphate dehydrogenase [NAD(+)], cytoplasmic (GPD1, Q5EA88)

Metabolites:
Coenzyme A; DG(14:0/20:1(11Z)/0:0); Dihydroxyacetone phosphate; Glycerol 3-phosphate; Gondoyl-CoA; Hydrogen Ion; LysoPA(14:0/0:0); NAD; NADH; PA(14:0/20:1(11Z)); Phosphate; Tetradecanoyl-CoA ; TG(14:0/20:1(11Z)/18:3(6Z,9Z,12Z)); Water; γ-Linolenoyl-CoA

References:
PMID 16305752, PMID 16276094, PMID 11860120, PMID 19393038, PMID 11827942, PMID 12077321

Pathway: De Novo Triacylglycerol Biosynthesis TG(14:0/20:1(11Z)/18:3(6Z,9Z,12Z)) (SMP0151160)